One subsystem of Mergem of iABA974 (mergem v1.1.0) (AzizBenA/iABA974_SoF1_GEM), a genome-scale metabolic model of an organism or community that the file does not name: 15 reactions and 18 genes.
The model file names no subsystems; reactions are grouped by the subsystem or pathway that their identifiers have in BiGG, VMH, KEGG or MetaCyc, so a group may be only a fragment of its pathway.

reaction | equation | compartment | EC | gene rule | PMID
Oxoglutarate dehydrogenase (dihydrolipoamide S-succinyltransferase) | CoA + S Succinyldihydrolipoamide → Dihydrolipoamide + Succinyl-CoA | cytosol | 2.3.1.61 | AAFOLC_06725 | -
Succinyl-CoA synthetase (ADP-forming) | ATP + CoA + Succinate ⇌ ADP + Phosphate + Succinyl-CoA | cytosol | 6.2.1.5 | AAFOLC_06705 or AAFOLC_06710 or AAFOLC_20410 or AAFOLC_20415 or (AAFOLC_06710 and AAFOLC_20415) or (AAFOLC_20410 and AAFOLC_20415) | -
FRD | FADH2 + Fumarate → FAD + Succinate | cytosol | 1.3.5.1 | AAFOLC_10150 | -
Fumarate reductase | 2-Demethylmenaquinol 8 + Fumarate → 2-Demethylmenaquinone 8 + Succinate | cytosol | 1.3.99.1 | - | -
Fumarase | Fumarate + H2O ⇌ L-Malate | cytosol | 4.2.1.2 | AAFOLC_13790 | -
Malate dehydrogenase | L-Malate + NAD+ ⇌ H+ + NADH + Oxaloacetate | cytosol | 1.1.1.299, 1.1.1.37 | AAFOLC_06700 or AAFOLC_13815 | -
Citrate synthase | Acetyl-CoA + H2O + Oxaloacetate → Citrate + CoA + H+ | cytosol | 2.3.3.1, 2.3.3.16, 2.3.3.3 | AAFOLC_15745 | -
Aconitate hydratase | Citrate ⇌ Isocitrate | cytosol | 4.2.1.3 | AAFOLC_09635 | -
Aconitase (half-reaction B, Isocitrate hydro-lyase) | Cis-Aconitate + H2O ⇌ Isocitrate | cytosol | 4.2.1.3 | AAFOLC_09635 | -
Isocitrate dehydrogenase (NADP) | Isocitrate + NADP+ ⇌ 2-Oxoglutarate + CO2 + NADPH | cytosol | 1.1.1.42 | AAFOLC_16700 | -
2-Oxogluterate dehydrogenase | 2-Oxoglutarate + CoA + NAD+ → CO2 + NADH + Succinyl-CoA | cytosol | 1.2.1.52, 1.2.4.2, 1.8.1.4, 2.3.1.61 | AAFOLC_06725 or (AAFOLC_06715 and AAFOLC_06725) or (AAFOLC_02010 and AAFOLC_06715 and AAFOLC_06725) | -
2 oxoglutarate decarboxylase | 2-Oxoglutarate + H+ → CO2 + Succinic semialdehyde | cytosol | 4.1.1.71 | AAFOLC_18280 | -
Aconitase (half-reaction A, Citrate hydro-lyase) | Citrate ⇌ Cis-Aconitate + H2O | cytosol | 4.2.1.3 | AAFOLC_09635 | -
Citrate lyase | Citrate → Acetate + Oxaloacetate | cytosol | 4.1.3.6 | AAFOLC_04725 or AAFOLC_05070 or AAFOLC_16780 | -
Succinate dehydrogenase | FADH2 + Fumarate → FAD + Succinate | cytosol | 1.3.5.1 | AAFOLC_10150 | -

Genes: AAFOLC_09635, AAFOLC_06725, AAFOLC_06715, AAFOLC_02010, AAFOLC_04725, AAFOLC_05070, AAFOLC_16780, AAFOLC_15745, AAFOLC_10150, AAFOLC_13790, AAFOLC_16700, AAFOLC_06700, AAFOLC_13815, AAFOLC_18280, AAFOLC_06705, AAFOLC_06710, AAFOLC_20410, AAFOLC_20415

Subsystem: Citric Acid Cycle